SRR9274844.asm1 (Gibbons-Lab/2021_microbiome_course_data): Nucleotide Metabolism
Organism: an organism or community that the file does not name
54 reactions and 30 genes.
The model file names no subsystems; reactions are grouped by the subsystem or pathway that their identifiers have in BiGG, VMH, KEGG or MetaCyc, so a group may be only a fragment of its pathway.

1. Adenylate kinase (Inorganic triphosphate) (ADK2), EC 2.7.4.3
   AMP + Inorganic triphosphate <-> ADP + Diphosphate  (cytosol)
   Genes: k141_342_56 or k141_597_66

2. Adenylate kinase (Inorganic triphosphate) (ADK2_1)
   AMP + Inorganic triphosphate <-> ADP + Diphosphate  (cytosol)
   Genes: k141_342_56

3. ADPribose diphosphatase (ADPRDP_1)
   ADPribose + H2O -> AMP + Alpha-D-Ribose 5-phosphate + 2 H+  (cytosol)
   Genes: k141_300_128

4. NCAIR synthetase and NCAIR mutase (AIRC4)
   5-amino-1-(5-phospho-D-ribosyl)imidazole + ATP + Bicarbonate -> 5-amino-1-(5-phospho-D-ribosyl)imidazole-4-carboxylate + ADP + H+ + Phosphate  (cytosol)
   Genes: k141_107_78 and k141_107_79

5. ATP pyridoxal 5'-phosphotransferase (ATPX5P)
   ATP + Pyridoxamine -> ADP + Pyridoxamine 5'-phosphate + H+  (cytosol)
   Genes: k141_1469_27

6. Carbamate kinase (CBMKr2)
   ATP + CO2 + Ammonium -> ADP + Carbamoyl phosphate + 2 H+  (cytosol)
   Genes: k141_473_68

7. Aspartate carbamoyltransferase (ASPCT_2)
   L-Aspartate + Carbamoyl phosphate -> N-Carbamoyl-L-aspartate + H+ + Phosphate  (cytosol)
   Genes: k141_958_87

8. DTTP cytidine 5'-phosphotransferase (CDDTPP)
   Cytidine + DTTP <-> CMP + DTDP + H+  (cytosol)
   Genes: k141_1706_50

9. NAD kinase dTTP (NADKd)
   DTTP + NAD+ <-> DTDP + NADP+ + H+  (cytosol)
   Genes: k141_46_3

10. CMP deaminase (CMPDAi), EC 3.5.4.12
   CMP + H2O + H+ -> Ammonium + UMP  (cytosol)
   Genes: k141_1902_101 or k141_966_245

11. CTP synthase  NH3 (CTPS1), EC 6.3.4.2
   ATP + Ammonium + UTP -> ADP + CTP + 2 H+ + Phosphate  (cytosol)
   Genes: k141_1207_22 or k141_383_1 or k141_58_68

12. Cytidine kinase (ATP) (CYTDK1_1)
   ATP + Cytidine -> ADP + CMP + H+  (cytosol)
   Genes: k141_1706_50

13. Cytidine kinase (GTP) (CYTDK2_1)
   Cytidine + GTP -> CMP + GDP + H+  (cytosol)
   Genes: k141_1706_50

14. Cytidylate kinase (dCMP,dGTP) (CYTK11_1)
   Cytidine + DGTP <-> CMP + DGDP + H+  (cytosol)
   Genes: k141_1706_50

15. DATP cytidine 5'-phosphotransferase (DACTPP)
   Cytidine + DATP -> CMP + DADP + H+  (cytosol)
   Genes: k141_1706_50

16. Deoxyadenosine kinase (DADNK_1)
   ATP + Deoxyadenosine -> ADP + DAMP + H+  (cytosol)
   Genes: k141_157_19 or k141_157_20

17. DATP uridine 5'-phosphotransferase (DAUPP)
   DATP + Uridine -> DADP + UMP + H+  (cytosol)
   Genes: k141_1706_50

18. DCTP cytidine 5'-phosphotransferase (DCPP)
   Cytidine + DCTP -> CMP + DCDP + H+  (cytosol)
   Genes: k141_1706_50

19. ATP deoxyguanosine 5'-phosphotransferase (DGNSK_1)
   ATP + Deoxyguanosine -> ADP + DGMP + H+  (cytosol)
   Genes: k141_157_19 or k141_157_20

20. DGTP uridine 5'-phosphotransferase (DGUPP)
   DGTP + Uridine -> DGDP + UMP + H+  (cytosol)
   Genes: k141_1706_50

21. Dihydoorotic acid dehydrogenase NAD (DHORD6)
   (S)-Dihydroorotate + NAD+ -> H+ + NADH + Orotate  (cytosol)
   Genes: k141_500_93 or (k141_958_91 and k141_958_92)

22. Deoxyribokinase (DRBK_1)
   ATP + Deoxyribose -> 2-Deoxy-D-ribose 5-phosphate + ADP + H+  (cytosol)
   Genes: k141_189_7

23. DTTP uridine 5'-phosphotransferase (DTUPP)
   DTTP + Uridine -> DTDP + UMP + H+  (cytosol)
   Genes: k141_1706_50

24. DUTP cytidine 5'-phosphotransferase (DUCYTP)
   Cytidine + DUTP -> CMP + DUDP + H+  (cytosol)
   Genes: k141_1706_50

25. DUTP diphosphatase (DUTPDP_1)
   DUTP + H2O -> DUMP + Diphosphate + H+  (cytosol)
   Genes: k141_565_37

26. 5'-nucleotidase (dUMP) (NTD1_1)
   DUMP + H2O -> Deoxyuridine + Phosphate  (cytosol)
   Genes: k141_157_25 or k141_245_83

27. Deoxyuridine kinase (ATP:Deoxyuridine) (DURIK1_1)
   ATP + Deoxyuridine -> ADP + DUMP + H+  (cytosol)
   Genes: k141_157_25

28. Deoxyuridine phosphorylase (DURIPP_1)
   Deoxyuridine + Phosphate <-> 2-Deoxy-D-ribose 1-phosphate + Uracil  (cytosol)
   Genes: k141_314_160 or k141_314_173

29. Purine-nucleoside phosphorylase (Deoxyadenosine) (PUNP2_1)
   Deoxyadenosine + Phosphate <-> 2-Deoxy-D-ribose 1-phosphate + Adenine  (cytosol)
   Genes: k141_314_173

30. Purine-nucleoside phosphorylase (Deoxyguanosine) (PUNP4_1)
   Deoxyguanosine + Phosphate <-> 2-Deoxy-D-ribose 1-phosphate + Guanine  (cytosol)
   Genes: k141_314_173

31. Purine-nucleoside phosphorylase (Deoxyinosine) (PUNP6_1)
   Deoxyinosine + Phosphate <-> 2-Deoxy-D-ribose 1-phosphate + Hypoxanthine  (cytosol)
   Genes: k141_314_173

32. Purine-nucleoside phosphorylase (Inosine) (PUNP5_1)
   Inosine + Phosphate <-> Hypoxanthine + Alpha-D-Ribose 1-phosphate  (cytosol)
   Genes: k141_314_173

33. Purine-nucleoside phosphorylase (Adenosine) (PUNP1_1)
   Adenosine + Phosphate <-> Adenine + Alpha-D-Ribose 1-phosphate  (cytosol)
   Genes: k141_314_173

34. Purine-nucleoside phosphorylase (Xanthosine) (PUNP7_1)
   Phosphate + Xanthosine <-> Alpha-D-Ribose 1-phosphate + Xanthine  (cytosol)
   Genes: k141_314_173

35. Pyrimidine-nucleoside phosphorylase (cytosine) (PYNP1_1)
   Cytidine + Phosphate <-> Cytosine + Alpha-D-Ribose 1-phosphate  (cytosol)
   Genes: k141_314_160

36. DUTP uridine 5'-phosphotransferase (DUUPP)
   DUTP + Uridine -> DUDP + UMP + H+  (cytosol)
   Genes: k141_1706_50

37. Glutamyl-tRNA synthetase (GLUTRS_3)
   ATP + L-Glutamate + TRNA (Glu) -> AMP + L-Glutamyl-tRNA(Glu) + Diphosphate  (cytosol)
   Genes: k141_342_10

38. 5-Methylcytosine aminohydrolase (MCSNAH), EC 3.5.4.1
   5-Methylcytosine + H2O + H+ -> Ammonium + Thymine  (cytosol)
   Genes: k141_157_17

39. Nucleoside triphosphate pyrophosphorylase (ditp) (NTPP10_1)
   DITP(4-) + H2O -> DIMP C10H12N4O7P + Diphosphate + H+  (cytosol)
   Genes: k141_1017_159

40. Nucleoside triphosphate pyrophosphorylase (xtp) (NTPP11_1)
   H2O + XTP -> Diphosphate + Xanthosine 5'-phosphate + H+  (cytosol)
   Genes: k141_1017_159

41. Nucleoside triphosphate pyrophosphorylase (dgtp) (NTPP1_1)
   DGTP + H2O -> DGMP + Diphosphate + H+  (cytosol)
   Genes: k141_1017_159

42. Nucleoside triphosphate pyrophosphorylase (gtp) (NTPP2_1)
   GTP + H2O -> GMP + Diphosphate + H+  (cytosol)
   Genes: k141_1017_159

43. Nucleoside triphosphate pyrophosphorylase (utp) (NTPP8_1)
   H2O + UTP -> Diphosphate + UMP + H+  (cytosol)
   Genes: k141_1017_159

44. Nucleoside triphosphate pyrophosphorylase (itp) (NTPP9_1)
   H2O + ITP -> IMP + Diphosphate + H+  (cytosol)
   Genes: k141_1017_159

45. Purine-nucleoside phosphorylase (Guanosine) (PUNP3_1)
   Guanosine + Phosphate -> Guanine + Alpha-D-Ribose 1-phosphate  (cytosol)
   Genes: k141_314_173

46. Pyrimidine-nucleoside phosphorylase (uracil) (PYNP2r_1)
   Phosphate + Uridine -> Alpha-D-Ribose 1-phosphate + Uracil  (cytosol)
   Genes: k141_314_160

47. Thymidine kinase (ATP:thymidine) (TMDK1_1)
   ATP + Thymidine -> ADP + DTMP + H+  (cytosol)
   Genes: k141_157_25

48. UTP cytidine 5'-phosphotransferase (UCPP)
   Cytidine + UTP -> CMP + UDP + H+  (cytosol)
   Genes: k141_1706_50

49. DCTP uridine 5'-phosphotransferase (UDCTPP)
   DCTP + Uridine -> DCDP + UMP + H+  (cytosol)
   Genes: k141_1706_50

50. UTP uridine 5'-phosphotransferase (UDUPP)
   Uridine + UTP -> UDP + UMP + H+  (cytosol)
   Genes: k141_1706_50

51. Uridine kinase (ATP:Uridine) (URIK1_1)
   ATP + Uridine -> ADP + UMP + H+  (cytosol)
   Genes: k141_1706_50

52. Uridine kinase (GTP:Uridine) (URIK2_1)
   GTP + Uridine -> GDP + UMP + H+  (cytosol)
   Genes: k141_1706_50

53. Uridine kinase (ITP:Uridine) (URIK3_1)
   ITP + Uridine -> IDP + UMP + H+  (cytosol)
   Genes: k141_1706_50

54. ITP cytidine 5'-phosphotransferase (UUPP)
   Cytidine + ITP -> CMP + IDP + H+  (cytosol)
   Genes: k141_314_142